E3R09 (sirno/niche_expansion_data): Transport, Outer Membrane Porin
Organism: an organism or community that the file does not name
75 reactions and 5 genes.
The model file names no subsystems; reactions are grouped by the subsystem or pathway that their identifiers have in BiGG, VMH, KEGG or MetaCyc, so a group may be only a fragment of its pathway.

1. 4-hydroxy-benzyl alcohol transport via diffusion (extracellular to periplasm) (4HBAtex)
   4-Hydroxy-benzyl alcohol [extracellular space] <-> 4-Hydroxy-benzyl alcohol [periplasm]
   Genes: SEED_fig_6666666_289261_peg_1697 or SEED_fig_6666666_289261_peg_595

2. Acetate transport via diffusion (extracellular to periplasm) (ACtex)
   Acetate [extracellular space] <-> Acetate [periplasm]
   Genes: SEED_fig_6666666_289261_peg_1697 or SEED_fig_6666666_289261_peg_595

3. GlcNAc-anhMurNAc transport via diffusion (extracellular to periplasm) (ANHGMtex)
   N-Acetyl-D-glucosamine(anhydrous)N-Acetylmuramic acid [extracellular space] <-> N-Acetyl-D-glucosamine(anhydrous)N-Acetylmuramic acid [periplasm]

4. L-asparagine transport via diffusion (extracellular to periplasm) (ASNtex)
   L-Asparagine [extracellular space] <-> L-Asparagine [periplasm]

5. Arsenite transport via diffusion (extracellular to periplasm) (ASO3tex)
   Arsenite [extracellular space] <-> Arsenite [periplasm]

6. L-aspartate transport via diffusion (extracellular to periplasm) (ASPtex)
   L-Aspartate [extracellular space] <-> L-Aspartate [periplasm]

7. Butyrate transport via diffusion (extracellular to periplasm) (BUTtex)
   Butyrate (n-C4:0) [extracellular space] <-> Butyrate (n-C4:0) [periplasm]
   Genes: SEED_fig_6666666_289261_peg_1697 or SEED_fig_6666666_289261_peg_595

8. Calcium (Ca+2) transport via diffusion (extracellular to periplasm) (CA2tex), EC 3.6.3.8
   Calcium [extracellular space] <-> Calcium [periplasm]
   Genes: SEED_fig_6666666_289261_peg_1697 or SEED_fig_6666666_289261_peg_595

9. Cadmium (Cd+2) transport via diffusion (extracellular to periplasm) (CD2tex)
   Cadmium [extracellular space] <-> Cadmium [periplasm]
   Genes: SEED_fig_6666666_289261_peg_1697 or SEED_fig_6666666_289261_peg_595

10. L-Cysteinylglycine transport via diffusion (extracellular to periplasm) (CGLYtex)
   Cys-Gly [extracellular space] <-> Cys-Gly [periplasm]

11. Chloride (Cl-1) transport via diffusion (extracellular to periplasm) (CLtex)
   Chloride [extracellular space] <-> Chloride [periplasm]
   Genes: SEED_fig_6666666_289261_peg_1697 or SEED_fig_6666666_289261_peg_595

12. Chloramphenicol transport via diffusion (extracellular to periplasm) (CMtex)
   Chloramphenicol [extracellular space] <-> Chloramphenicol [periplasm]

13. CO2 transport via diffusion (extracellular to periplasm) (CO2tex)
   CO2 [extracellular space] <-> CO2 [periplasm]
   Genes: SEED_fig_6666666_289261_peg_1697 or SEED_fig_6666666_289261_peg_595

14. Cobalt (Co+2) transport via diffusion (extracellular to periplasm) (COBALT2tex)
   Co2+ [extracellular space] <-> Co2+ [periplasm]
   Genes: SEED_fig_6666666_289261_peg_1697 or SEED_fig_6666666_289261_peg_595

15. Copper (Cu+2) transport via diffusion (extracellular to periplasm) (CU2tex)
   Cu2+ [extracellular space] <-> Cu2+ [periplasm]
   Genes: SEED_fig_6666666_289261_peg_1697 or SEED_fig_6666666_289261_peg_595

16. D-arabinose transport via diffusion (extracellular to periplasm) (DARBtex)
   D Arabinose [extracellular space] <-> D Arabinose [periplasm]
   Genes: SEED_fig_6666666_289261_peg_2407

17. Decanoate transport via diffusion (extracellular to periplasm) (DCAtex)
   Decanoate (n-C10:0) [extracellular space] <-> Decanoate (n-C10:0) [periplasm]

18. Doxorubicin transport via diffusion (extracellular to periplasm) (DOXRBCNtex)
   Doxorubicin [extracellular space] <-> Doxorubicin [periplasm]

19. Deoxyribose transport via diffusion extracellular to periplasm (DRIBtex)
   Deoxyribose [extracellular space] <-> Deoxyribose [periplasm]

20. Ethanol transport via diffusion (extracellular to periplasm) (ETOHtex)
   Ethanol [extracellular space] <-> Ethanol [periplasm]
   Genes: SEED_fig_6666666_289261_peg_1697 or SEED_fig_6666666_289261_peg_595

21. Iron (II) transport via diffusion (extracellular to periplasm) (FE2tex)
   Fe2+ [extracellular space] <-> Fe2+ [periplasm]
   Genes: SEED_fig_6666666_289261_peg_1697 or SEED_fig_6666666_289261_peg_595

22. Iron (III) transport via diffusion (extracellular to periplasm) (FE3tex)
   Fe3+ [extracellular space] <-> Fe3+ [periplasm]
   Genes: SEED_fig_6666666_289261_peg_1697 or SEED_fig_6666666_289261_peg_595

23. Ferrioxamine B transport via diffusion extracellular to periplasm (FEROXBtex)
   Ferrioxamine-B [extracellular space] <-> Ferrioxamine-B [periplasm]

24. Formate transport via diffusion (extracellular to periplasm) (FORtex)
   Formate [extracellular space] <-> Formate [periplasm]
   Genes: SEED_fig_6666666_289261_peg_1697 or SEED_fig_6666666_289261_peg_595

25. L-fucose transport via diffusion (extracellular to periplasm) (FUCtex)
   L-Fucose [extracellular space] <-> L-Fucose [periplasm]

26. Fusidic acid transport via diffusion (extracellular to periplasm) (FUSAtex)
   Fusidic acid [extracellular space] <-> Fusidic acid [periplasm]

27. D-glucose 1-phosphate transport via diffusion (G1Ptex)
   D-Glucose 1-phosphate [extracellular space] <-> D-Glucose 1-phosphate [periplasm]

28. Glycero-3-phosphoethanolamine transport via diffusion (extracellular to periplasm) (G3PEtex)
   Sn-Glycero-3-phosphoethanolamine [extracellular space] <-> Sn-Glycero-3-phosphoethanolamine [periplasm]

29. D-galactose 1-phosphate transport via diffusion (extracellular to periplasm) (GAL1Ptex)
   Alpha-D-Galactose 1-phosphate [extracellular space] <-> Alpha-D-Galactose 1-phosphate [periplasm]

30. D-galacturonate transport via diffusion (extracellular to periplasm) (GALURtex)
   D-Galacturonate [extracellular space] <-> D-Galacturonate [periplasm]
   Genes: SEED_fig_6666666_289261_peg_1697 or SEED_fig_6666666_289261_peg_595

31. D-gluconate transport via diffusion (extracellular to periplasm) (GLCNtex)
   D-Gluconate [extracellular space] <-> D-Gluconate [periplasm]

32. D-glucuronat transport via diffusion (extracellular to periplasm) (GLCURtex)
   D-Glucuronate [extracellular space] <-> D-Glucuronate [periplasm]
   Genes: SEED_fig_6666666_289261_peg_1697 or SEED_fig_6666666_289261_peg_595

33. L-glutamine transport via diffusion (extracellular to periplasm) (GLNtex)
   L-Glutamine [extracellular space] <-> L-Glutamine [periplasm]

34. Glycerol-3-phosphate transport via diffusion (extracellular to periplasm) (GLYC3Ptex)
   Glycerol 3-phosphate [extracellular space] <-> Glycerol 3-phosphate [periplasm]

35. Glycerol transport via diffusion (extracellular to periplasm) (GLYCtex)
   Glycerol [extracellular space] <-> Glycerol [periplasm]
   Genes: SEED_fig_6666666_289261_peg_1697 or SEED_fig_6666666_289261_peg_595

36. H2O transport via diffusion (extracellular to periplasm) (H2Otex)
   H2O [extracellular space] <-> H2O [periplasm]
   Genes: SEED_fig_6666666_289261_peg_1393 or SEED_fig_6666666_289261_peg_1403 or SEED_fig_6666666_289261_peg_1697 or SEED_fig_6666666_289261_peg_595 (can also be spontaneous)

37. Hydrogen transport via diffusion (extracellular to periplasm) (H2tex)
   H2 [extracellular space] <-> H2 [periplasm]
   Genes: SEED_fig_6666666_289261_peg_1697 or SEED_fig_6666666_289261_peg_595

38. L-histidine transport via diffusion (extracellular to periplasm) (HIStex)
   L-Histidine [extracellular space] <-> L-Histidine [periplasm]

39. Proton transport via diffusion (extracellular to periplasm) (Htex)
   H+ [extracellular space] <-> H+ [periplasm]
   Genes: SEED_fig_6666666_289261_peg_1697 or SEED_fig_6666666_289261_peg_595

40. Hexanoate transport via diffusion (extracellular to periplasm) (HXAtex)
   Hexanoate (n-C6:0) [extracellular space] <-> Hexanoate (n-C6:0) [periplasm]

41. Hypoxanthine transport via diffusion (extracellular to periplasm) (HYXNtex)
   Hypoxanthine [extracellular space] <-> Hypoxanthine [periplasm]
   Genes: SEED_fig_6666666_289261_peg_1697 or SEED_fig_6666666_289261_peg_595

42. L-isoleucine transport via diffusion (extracellular to periplasm) (ILEtex)
   L-Isoleucine [extracellular space] <-> L-Isoleucine [periplasm]
   Genes: SEED_fig_6666666_289261_peg_1697 or SEED_fig_6666666_289261_peg_595

43. Potassium transport via diffusion (extracellular to periplasm) (Ktex)
   Potassium [extracellular space] <-> Potassium [periplasm]
   Genes: SEED_fig_6666666_289261_peg_1697 or SEED_fig_6666666_289261_peg_595

44. L-alanyl-L-glutamate transport via diffusion (extracellular to periplasm) (LALALGLUtex)
   L-alanine-L-glutamate [extracellular space] <-> L-alanine-L-glutamate [periplasm]

45. Lactose transport via diffusion (extracellular to periplasm) (LCTStex)
   Lactose [extracellular space] <-> Lactose [periplasm]

46. L-leucine transport via diffusion (extracellular to periplasm) (LEUtex)
   L-Leucine [extracellular space] <-> L-Leucine [periplasm]
   Genes: SEED_fig_6666666_289261_peg_1697 or SEED_fig_6666666_289261_peg_595

47. L-lysine transport via diffusion (extracellular to periplasm) (LYStex)
   L-Lysine [extracellular space] <-> L-Lysine [periplasm]
   Genes: SEED_fig_6666666_289261_peg_1697 or SEED_fig_6666666_289261_peg_595

48. Melibiose transport via diffusion (extracellular to periplasm) (MELIBtex)
   Melibiose [extracellular space] <-> Melibiose [periplasm]

49. Methanol transport via diffusion (extracellular to periplasm) (MEOHtex)
   Methanol [extracellular space] <-> Methanol [periplasm]
   Genes: SEED_fig_6666666_289261_peg_1697 or SEED_fig_6666666_289261_peg_595

50. Magnesium (Mg+2) transport via diffusion (extracellular to periplasm) (MG2tex)
   Magnesium [extracellular space] <-> Magnesium [periplasm]
   Genes: SEED_fig_6666666_289261_peg_1697 or SEED_fig_6666666_289261_peg_595

51. Minocycline transport via diffusion (extracellular to periplasm) (MINCYCtex)
   Minocycline [extracellular space] <-> Minocycline [periplasm]

52. Molybdate transport via diffusion (extracellular to periplasm) (MOBDtex)
   Molybdate [extracellular space] <-> Molybdate [periplasm]
   Genes: SEED_fig_6666666_289261_peg_1697 or SEED_fig_6666666_289261_peg_595

53. Sodium transport via diffusion (extracellular to periplasm) (NAtex)
   Sodium [extracellular space] <-> Sodium [periplasm]
   Genes: SEED_fig_6666666_289261_peg_1697 or SEED_fig_6666666_289261_peg_595

54. Ammonia transport via diffusion (extracellular to periplasm) (NH4tex)
   Ammonium [extracellular space] <-> Ammonium [periplasm]
   Genes: SEED_fig_6666666_289261_peg_1697 or SEED_fig_6666666_289261_peg_595 (can also be spontaneous)

55. Nickel transport via diffusion (extracellular to periplasm) (NI2tex)
   Nickel [extracellular space] <-> Nickel [periplasm]
   Genes: SEED_fig_6666666_289261_peg_1697 or SEED_fig_6666666_289261_peg_595

56. Nitrite transport via diffusion (extracellular to periplasm) (NO2tex)
   Nitrite [extracellular space] <-> Nitrite [periplasm]
   Genes: SEED_fig_6666666_289261_peg_1697 or SEED_fig_6666666_289261_peg_595

57. Nitrate transport via diffusion (extracellular to periplasm) (NO3tex)
   Nitrate [extracellular space] <-> Nitrate [periplasm]
   Genes: SEED_fig_6666666_289261_peg_1697 or SEED_fig_6666666_289261_peg_595

58. Octanoate transport via diffusion (extracellular to periplasm) (OCTAtex)
   Octanoate (n-C8:0) [extracellular space] <-> Octanoate (n-C8:0) [periplasm]

59. Ornithine transport via diffusion (extracellular to periplasm) (ORNtex)
   Ornithine [extracellular space] <-> Ornithine [periplasm]

60. Phosphate transport via diffusion (extracellular to periplasm) (PItex)
   Phosphate [extracellular space] <-> Phosphate [periplasm]
   Genes: SEED_fig_6666666_289261_peg_1697 or SEED_fig_6666666_289261_peg_595

61. Propionate transport via diffusion (PPAtex)
   Propionate (n-C3:0) [extracellular space] <-> Propionate (n-C3:0) [periplasm]
   Genes: SEED_fig_6666666_289261_peg_1697 or SEED_fig_6666666_289261_peg_595

62. L-Prolinylglycine transport via diffusion (extracellular to periplasm) (PROGLYtex)
   L-Prolinylglycine [extracellular space] <-> L-Prolinylglycine [periplasm]

63. L-proline transport via diffusion (extracellular to periplasm) (PROtex)
   L-Proline [extracellular space] <-> L-Proline [periplasm]

64. Putrescine transport via diffusion (extracellular to periplasm) (PTRCtex)
   Putrescine [extracellular space] <-> Putrescine [periplasm]

65. Pyruvate transport via diffusion (extracellular to periplasm) (PYRtex)
   Pyruvate [extracellular space] <-> Pyruvate [periplasm]
   Genes: SEED_fig_6666666_289261_peg_1697 or SEED_fig_6666666_289261_peg_595

66. Ribose transport via diffusion (extracellular to periplasm) (RIBtex)
   D-Ribose [extracellular space] <-> D-Ribose [periplasm]

67. Sulfite transport via diffusion (extracellular to periplasm) (SO3tex)
   Sulfite [extracellular space] <-> Sulfite [periplasm]
   Genes: SEED_fig_6666666_289261_peg_1697 or SEED_fig_6666666_289261_peg_595

68. Sulfate transport via diffusion (extracellular to periplasm) (SO4tex)
   Sulfate [extracellular space] <-> Sulfate [periplasm]
   Genes: SEED_fig_6666666_289261_peg_1697 or SEED_fig_6666666_289261_peg_595

69. D-tartrate transport via diffusion (extracellular to periplasm) (TARTRDtex)
   D-tartrate [extracellular space] <-> D-tartrate [periplasm]

70. Taurine transport via diffusion (extracellular to periplasm) (TAURtex)
   Taurine [extracellular space] <-> Taurine [periplasm]
   Genes: SEED_fig_6666666_289261_peg_1697 or SEED_fig_6666666_289261_peg_595

71. Thiosulfate transport via diffusion (extracellular to periplasm) (TSULtex)
   Thiosulfate [extracellular space] <-> Thiosulfate [periplasm]
   Genes: SEED_fig_6666666_289261_peg_1697 or SEED_fig_6666666_289261_peg_595

72. Tetracycline transport via diffusion (extracellular to periplasm) (TTRCYCtex)
   Tetracycline [extracellular space] <-> Tetracycline [periplasm]

73. L-valine transport via diffusion (extracellular to periplasm) (VALtex)
   L-Valine [extracellular space] <-> L-Valine [periplasm]
   Genes: SEED_fig_6666666_289261_peg_1697 or SEED_fig_6666666_289261_peg_595

74. D-xylose transport via diffusion (extracellular to periplasm) (XYLtex)
   D-Xylose [extracellular space] <-> D-Xylose [periplasm]

75. Zinc (Zn+2) transport via diffusion (extracellular to periplasm) (Zn2tex)
   Zinc [extracellular space] <-> Zinc [periplasm]
   Genes: SEED_fig_6666666_289261_peg_1697 or SEED_fig_6666666_289261_peg_595

Genes: SEED_fig_6666666_289261_peg_1697, SEED_fig_6666666_289261_peg_595, SEED_fig_6666666_289261_peg_2407, SEED_fig_6666666_289261_peg_1393, SEED_fig_6666666_289261_peg_1403